Other glycan degradation - Colwellia sp. MT41
KEGG pathway com00511
Organism: Colwellia sp. MT41 (Prokaryotes > Bacteria > other Gammaproteobacteria > Colwellia)
Derived from the reference map by orthology, which does not show that the pathway is active here.
Class: Metabolism > Glycan biosynthesis and metabolism

[Genes]
- CMT41_17145: beta-galactosidase [K01190; EC 3.2.1.23]
- CMT41_03910: beta-N-acetylhexosaminidase [K12373; EC 3.2.1.52]
- CMT41_16180: hypothetical protein [K12373; EC 3.2.1.52]
